Thiamine metabolism in Streptococcus pneumoniae GA02270
Subsystem of AGORA2 Streptococcus pneumoniae GA02270, a genome-scale metabolic model of Streptococcus pneumoniae GA02270, version 2.01. It holds 9 reactions and 12 genes.

- Adenylyl-[ThiS protein] + S-sulfanylcysteine-[IscS protein] + NADPH <=> AMP + HS-[IscS protein] + NADP+ + Thiocarboxy-[ThiS protein] in the cytosol. tRNA uracil 4-sulfurtransferase, encoded by 760743.3.917_15.peg.
- ATP + L-cysteine + 1-deoxy-D-xylulose 5-phosphate + L-tyrosine => 4-Hydroxy-benzyl alcohol + 4-Methyl-5-(2-phosphoethyl)-thiazole + L-alanine + AMP + CO2 + H2O + H+ + Diphosphate in the cytosol. thiazole phosphate synthesis, encoded by unknown genes and CN58_RS08915.
- 2-Methyl-4-amino-5-hydroxymethylpyrimidine diphosphate + 4-Methyl-5-(2-phosphoethyl)-thiazole + H+ => Diphosphate + Thiamin monophosphate in the cytosol. thiamine-phosphate diphosphorylase (EC 2.5.1.3), encoded by CN58_RS07135 or CN58_RS07100.
- 2-Methyl-4-amino-5-hydroxymethylpyrimidine diphosphate + 4-Methyl-5-[2-(phosphonooxy)ethyl]-1,3-thiazole-2-carboxylate + 2 H+ <=> CO2 + Diphosphate + Thiamin monophosphate in the cytosol. Thiamine-phosphate diphosphorylase, encoded by 760743.3.753_5.peg or 760743.3.760_5.peg.
- ATP + Thiamin => AMP + H+ + Thiamine diphosphate in the cytosol. Thiamin Pyrophosphokinase (Ec 2.7.6.2), encoded by CN58_RS13140.
- H2O + Thiamin => 4-Amino-5-hydroxymethyl-2-methylpyrimidine + 4-Methyl-5-(2-hydroxyethyl)-thiazole + H+ in the cytosol. thiaminase (EC 3.5.99.2), encoded by CN58_RS07120.
- 4-Amino-5-hydroxymethyl-2-methylpyrimidine + ATP => 4-Amino-2-methyl-5-phosphomethylpyrimidine + ADP + H+ in the cytosol. hydroxymethylpyrimidine kinase (ATP) (EC 2.7.1.49), encoded by CN58_RS07140.
- 4-Amino-2-methyl-5-phosphomethylpyrimidine + ATP => 2-Methyl-4-amino-5-hydroxymethylpyrimidine diphosphate + ADP in the cytosol. phosphomethylpyrimidine kinase (EC 2.7.4.7), encoded by 760743.3.761_18.peg.
- 4-Methyl-5-(2-hydroxyethyl)-thiazole + ATP => 4-Methyl-5-(2-phosphoethyl)-thiazole + ADP + H+ in the cytosol. hydroxyethylthiazole kinase (EC 2.7.1.50), encoded by CN58_RS07095 or CN58_RS07130.